Galactose metabolism in Pseudomonas fluorescens Q8r1 96
Subsystem of AGORA2 Pseudomonas fluorescens Q8r1 96, a genome-scale metabolic model of Pseudomonas fluorescens Q8r1 96, version 2.01. It holds 7 reactions and 9 genes.
Reactions are grouped by the subsystem they have in other AGORA2 strains.

reaction | equation | compartment | EC | gene rule | PMID
galactonate dehydratase | D-Galactonate → 2-Dehydro-3-deoxy-D-galactonate + H2O | cytoplasm | 4.2.1.6 | PFLQ8_RS08430 | -
2-dehydro-3-deoxygalactonokinase | 2-Dehydro-3-deoxy-D-galactonate + ATP → 2-Dehydro-3-deoxy-D-galactonate 6-phosphate + ADP + H+ | cytoplasm | 2.7.1.58 | PFLQ8_RS08420 | -
2-dehydro-3-deoxy-6-phosphogalactonate aldolase | 2-Dehydro-3-deoxy-D-galactonate 6-phosphate ⇌ Glyceraldehyde 3-phosphate + Pyruvate | cytoplasm | 4.1.2.21 | PFLQ8_RS08425 | -
Galactokinase | ATP + D-Galactose → ADP + D-galactopyranose 1-phosphate + H+ | cytoplasm | 2.7.1.6 | - | -
UDPglucose-Hexose-1-Phosphate Uridylyltransferase | D-galactopyranose 1-phosphate + UDPglucose ⇌ D-Glucose 1-phosphate + UDP-D-galactose(2-) | cytoplasm | 2.7.7.12 | - | -
UTP-Glucose-1-Phosphate Uridylyltransferase | D-Glucose 1-phosphate + H+ + UTP ⇌ Diphosphate + UDPglucose | cytoplasm | 2.7.7.9 | PFLQ8_RS11380 | -
UDPglucose 4-Epimerase | UDPglucose ⇌ UDP-D-galactose(2-) | cytoplasm | 5.1.3.2 | PFLQ8_RS10145 or PFLQ8_RS03160 or PFLQ8_RS20235 or PFLQ8_RS17540 or PFLQ8_RS17670 | -

Genes: PFLQ8_RS08420, PFLQ8_RS08425, PFLQ8_RS08430, PFLQ8_RS11380, PFLQ8_RS10145, PFLQ8_RS03160, PFLQ8_RS20235, PFLQ8_RS17540, PFLQ8_RS17670